Valine, leucine and isoleucine biosynthesis in Bordetella holmesii
Subsystem of 35814.53 (emmamglass/ProbioticsAndWomensHealth), a genome-scale metabolic model of Bordetella holmesii. It holds 16 reactions and 20 genes.
The model file names no subsystems; reactions are grouped by the subsystem or pathway that their identifiers have in BiGG, VMH, KEGG or MetaCyc, so a group may be only a fragment of its pathway.
Gene identifiers with a prefix, such as bhm:D558_1339, appear to be sequence matches in KEGG and can belong to other species.

1. (S)-2-acetolactate pyruvate-lyase (carboxylating) (rxn30334_c), EC 2.2.1.6, 4.1.3.18
   2 Pyruvate + H+ => CO2 + (2S)-2-hydroxy-2-methyl-3-oxobutanoate  (cytosol)
   Genes: bhm:D558_1339 or bpe:BP0789 or bhz:ACR54_02296 or rub:GBA63_11955 or bho:D560_3083 or bho:D560_3376 or bho:D560_1660 or bho:D560_3089 or bpdz:BBN53_14100 or bav:BAV3387

2. (R)-2,3-Dihydroxy-3-methylbutanoate:NADP+ oxidoreductase (isomerizing) (rxn35351_c), EC 1.1.1.86
   NADPH + H+ + (2S)-2-hydroxy-2-methyl-3-oxobutanoate <=> (2R)-2,3-dihydroxy-3-methylbutanoate + NADP  (cytosol)
   Genes: bho:D560_3375

3. (R)-2,3-Dihydroxy-3-methylbutanoate hydro-lyase (rxn35527_c), EC 4.2.1.9
   (2R)-2,3-dihydroxy-3-methylbutanoate => H2O + 3-Methyl-2-oxobutanoate  (cytosol)
   Genes: bho:D560_1086 or bho:D560_1676

4. 2-Isopropylmalate Synthase (rxn30151_c), EC 2.3.3.13, 4.1.3.12
   H2O + Acetyl-CoA + 3-Methyl-2-oxobutanoate => CoA + H+ + 2-Isopropylmalate  (cytosol)
   Genes: bho:D560_1515

5. Isopropylmalate Isomerase (rxn27543_c), EC 4.2.1.33
   2-Isopropylmalate <=> H2O + 2-Isopropylmaleate  (cytosol)
   Genes: bho:D560_3223 or bho:D560_3222 or bhm:D558_1011

6. Isopropylmalate Isomerase (rxn33015_c), EC 4.2.1.33
   3-Isopropylmalate <=> 2-Isopropylmaleate + H2O  (cytosol)
   Genes: bho:D560_3223 or bho:D560_3222 or bhm:D558_1011

7. (S)-2-Acetolactate methylmutase (rxn32500_c), EC 1.1.1.86, 5.4.99.3
   (2S)-2-hydroxy-2-methyl-3-oxobutanoate <=> 2-Oxo-3-hydroxyisovalerate  (cytosol)
   Genes: bho:D560_3375

8. (R)-2,3-Dihydroxy-3-methylbutanoate:NADP+ oxidoreductase (rxn31783_c), EC 1.1.1.86
   NADP + 2,3-Dihydroxy-isovalerate <=> NADPH + H+ + 2-Oxo-3-hydroxyisovalerate  (cytosol)
   Genes: bho:D560_3375

9. (R)-2,3-Dihydroxy-3-methylpentanoate:NADP+ oxidoreductase (rxn31982_c), EC 1.1.1.86
   2,3-Dihydroxy-3-methylvalerate + NADP <=> NADPH + H+ + (R)-3-Hydroxy-3-methyl-2-oxopentanoate  (cytosol)
   Genes: bho:D560_3375

10. (S)-2-Aceto-2-hydroxybutanoate:NADP+ oxidoreductase (isomerizing) (rxn32798_c), EC 1.1.1.86, 5.4.99.3
   2-Aceto-2-hydroxybutanoate <=> (R)-3-Hydroxy-3-methyl-2-oxopentanoate  (cytosol)
   Genes: bho:D560_3375

11. (2R,3S)-3-isopropylmalate:NAD+ oxidoreductase (rxn37956_c), EC 1.1.1.85
   3-Isopropylmalate + NAD <=> 2-isopropyl-3-oxosuccinate + NADH + H+  (cytosol)
   Genes: bbro:BAU06_12030 or bfz:BAU07_14685 or bho:D560_3225

12. Dihydroxy-Acid Dehydratase (rxn27818_c), EC 4.2.1.9
   2,3-Dihydroxy-3-methylvalerate => H2O + 3MOP  (cytosol)
   Genes: bho:D560_1086 or bho:D560_1676

13. (R)-2-Methylmalate Hydro-Lyase (rxn32196_c), EC 4.2.1.35
   D-Citramalate <=> H2O + Citraconate  (cytosol)
   Genes: bho:D560_3223 or bho:D560_3222 or bhm:D558_1011

14. 2-methylmaleate hydratase (rxn33387_c)
   Citraconate + H2O <=> D-erythro-3-Methylmalate  (cytosol)
   Genes: bho:D560_3223 or bho:D560_3222 or bhm:D558_1011

15. (2R,3S)-3-methylmalate:NAD+ oxidoreductase (rxn32091_c), EC 1.1.1.85
   D-erythro-3-Methylmalate + NAD => NADH + CO2 + 2-Oxobutyrate  (cytosol)
   Genes: bbro:BAU06_12030 or bfz:BAU07_14685 or bho:D560_3225

16. Acetolactate Synthase (rxn27667_c), EC 2.2.1.6
   Pyruvate + H+ + 2-Oxobutyrate <=> CO2 + 2-Aceto-2-hydroxybutanoate  (cytosol)
   Genes: bhm:D558_1339 or bpe:BP0789 or bhz:ACR54_02296 or rub:GBA63_11955 or bho:D560_3083 or bho:D560_3376 or bho:D560_1660 or bho:D560_3089 or bpdz:BBN53_14100 or bav:BAV3387

Genes: bhm:D558_1339, bpe:BP0789, bhz:ACR54_02296, rub:GBA63_11955, bho:D560_3083, bho:D560_3376, bho:D560_1660, bho:D560_3089, bpdz:BBN53_14100, bav:BAV3387, bho:D560_3375, bbro:BAU06_12030, bfz:BAU07_14685, bho:D560_3225, bho:D560_1086, bho:D560_1676, bho:D560_3223, bho:D560_3222, bhm:D558_1011, bho:D560_1515